AGORA2 Escherichia coli KTE69: Flavonoid, isoflavonoid, and polyphenol metabolism
Organism: Escherichia coli KTE69
24 reactions and 21 genes.

1. S-Adenosyl-L-methionine:zymosterol C-methyltransferase
   S-Adenosyl-L-methionine + zymosterol <-> S-Adenosyl-L-homocysteine + Fecosterol + H+  (cytosol)
   Genes: A1UA_RS08540 or WP_000816232.1

2. S-Adenosyl-L-methionine: Cycloartenol Methyltransferase
   S-Adenosyl-L-methionine + Cycloartenol <-> 24-Methylenecycloartanol + S-Adenosyl-L-homocysteine + H+  (cytosol)
   Genes: WP_000816232.1 or A1UA_RS08540

3. S-Adenosyl-L-methionine:cytochrome-c-L-lysine N6-methyltransferase
   Protein N6,N6-dimethyl-L-lysine + S-Adenosyl-L-methionine <-> Protein N6,N6,N6-trimethyl-L-lysine + S-Adenosyl-L-homocysteine  (cytosol)
   Genes: A1UA_RS11320

4. S-Adenosyl-L-methionine:calmodulin-L-lysine N6-methyltransferase
   S-Adenosyl-L-methionine + Calmodulin L-lysine <-> S-Adenosyl-L-homocysteine + Calmodulin N6-methyl-L-lysine + H+  (cytosol)
   Genes: A1UA_RS11320

5. S-adenosyl-L-methionine:16-methoxy-2,3-dihydro-3-hydroxytabersonine N-methyltransferase
   16-Methoxy-2,3-dihydro-3-hydroxytabersonine + S-Adenosyl-L-methionine <-> S-Adenosyl-L-homocysteine + Deacetoxyvindoline + H+  (cytosol)
   Genes: WP_000805461.1 or A1UA_RS23345

6. S-Adenosyl-L-methionine:5,7,4-trihydroxyflavone 4-O-methyltransferase
   S-Adenosyl-L-methionine + Apigenin <-> Acacetin + S-Adenosyl-L-homocysteine + H+  (cytosol)
   Genes: A1UA_RS17075 or WP_000098896.1

7. Malonyl-CoA:flavonol-3-O-beta-D-glucoside malonyltransferase
   Flavonol 3-O-D-glucoside + Malonyl-CoA <-> CoA + Flavonol 3-O-(6-O-malonyl-beta-D-glucoside)  (cytosol)
   Genes: WP_016240713.1

8. malonyl-CoA:flavonol-3-O-beta-D-glucoside 6-O-malonyltransferase
   Isotrifoliin + Malonyl-CoA <-> CoA + Quercetin 3-O-malonylglucoside  (cytosol)
   Genes: WP_016240713.1

9. hydroxycinnamoyl-CoA:anthocyanidin 3,5-diglucoside 5-O-glucoside-6-O-hydroxycinnamoyltransferase
   Caffeoyl-CoA + Pelargonidin 3,5-di-beta-D-glucoside <-> CoA + H+ + Pelargonidin 3-glucoside 5-caffeoylglucoside  (cytosol)
   Genes: A1UA_RS03275

10. hydroxycinnamoyl-CoA:anthocyanidin 3,5-diglucoside 5-O-glucoside-6-O-hydroxycinnamoyltransferase
   Caffeoyl-CoA + Delphinidin 3,5-diglucoside <-> CoA + Delphinidin 3-glucoside 5-caffoyl-glucoside + H+  (cytosol)
   Genes: A1UA_RS03275

11. hydroxycinnamoyl-CoA:anthocyanidin 3,5-diglucoside 5-O-glucoside-6-O-hydroxycinnamoyltransferase
   4-coumaroyl-CoA(4-) + Pelargonidin 3,5-di-beta-D-glucoside <-> Pelargonidin 3-O-beta-D-glucoside 5-O-(6-coumaroyl-beta-D-glucoside) + CoA  (cytosol)
   Genes: A1UA_RS03275

12. hydroxycinnamoyl-CoA:anthocyanidin 3,5-diglucoside 5-O-glucoside-6-O-hydroxycinnamoyltransferase
   4-coumaroyl-CoA(4-) + Delphinidin 3,5-diglucoside <-> Delphinidin 3-O-beta-D-glucoside 5-O-(6-coumaroyl-beta-D-glucoside) + CoA  (cytosol)
   Genes: A1UA_RS03275

13. hydroxycinnamoyl-CoA:anthocyanidin 3,5-diglucoside 5-O-glucoside-6-O-hydroxycinnamoyltransferase
   Caffeoyl-CoA + Cyanin <-> Cyanidin 3-glucoside 5-caffeoylglucoside + CoA + H+  (cytosol)
   Genes: A1UA_RS03275

14. hydroxycinnamoyl-CoA:anthocyanidin 3,5-diglucoside 5-O-glucoside-6-O-hydroxycinnamoyltransferase
   4-coumaroyl-CoA(4-) + Cyanin <-> Cyanidin 3-O-beta-D-glucoside 5-O-(6-coumaroyl-beta-D-glucoside) + CoA  (cytosol)
   Genes: A1UA_RS03275

15. Kievitone-hydrate hydro-lyase
   Kievitone hydrate <-> H2O + Kievitone  (cytosol)
   Genes: A1UA_RS14005

16. 4-Methylumbelliferyl-acetate acylhydrolase
   4-Methylumbelliferyl acetate + H2O <-> Acetate + H+ + Hymecromone  (cytosol)
   Genes: A1UA_RS21035 or WP_000801814.1

17. Malonyl-CoA:anthranilate N-malonyltransferase
   anthranilate + Malonyl-CoA <-> CoA + N-Malonylanthranilate  (cytosol)
   Genes: A1UA_RS23190 or WP_001186656.1

18. (R)-mandelate:NAD+ 2-oxidoreductase
   NAD+ + (R)-Mandelate <-> Benzoylformate + H+ + NADH  (cytosol)
   Genes: A1UA_RS05185 or WP_001289165.1 or WP_000799956.1

19. (R)-(+)-Citronellal:NAD+ Oxidoreductase
   H2O + NAD+ + (R)-(+)-Citronellal <-> Citronellate + 2 H+ + NADH  (cytosol)
   Genes: WP_000799956.1 or WP_001289165.1 or A1UA_RS05185

20. (S)-(-)-Citronellal:NAD+ Oxidoreductase
   H2O + NAD+ + (S)-3,7-Dimethyloct-6-enal <-> Citronellate + 2 H+ + NADH  (cytosol)
   Genes: WP_001289165.1 or A1UA_RS05185 or WP_000799956.1

21. thiomorpholine-3-carboxylate:NADP+ 5,6-oxidoreductase
   NADP+ + Thiomorpholine 3-carboxylate <-> 3,4-Dehydrothiomorpholine-3-carboxylate + H+ + NADPH  (cytosol)
   Genes: A1UA_RS12175

22. thiomorpholine-3-carboxylate:NAD+ 5,6-oxidoreductase
   NAD+ + Thiomorpholine 3-carboxylate <-> 3,4-Dehydrothiomorpholine-3-carboxylate + H+ + NADH  (cytosol)
   Genes: A1UA_RS12175

23. violaxanthin-neoxanthin isomerase (epoxide-opening)
   Violaxanthin <-> Neoxanthin  (cytosol)
   Genes: A1UA_RS24060 or WP_000942355.1 or A1UA_RS18655

24. violaxanthin-neoxanthin isomerase (epoxide-opening)
   9-cis-Neoxanthin <-> 9-cis-Violaxanthin  (cytosol)
   Genes: A1UA_RS24060 or WP_000942355.1 or A1UA_RS18655

Genes: A1UA_RS08540, WP_000816232.1, A1UA_RS11320, WP_016240713.1, A1UA_RS03275, A1UA_RS14005, A1UA_RS21035, WP_000801814.1, A1UA_RS23190, WP_001186656.1, WP_000805461.1, A1UA_RS23345, A1UA_RS05185, WP_001289165.1, WP_000799956.1, A1UA_RS17075, WP_000098896.1, A1UA_RS12175, A1UA_RS24060, WP_000942355.1, A1UA_RS18655